"Alanine, aspartate and glutamate metabolism" in an organism or community that the file does not name
Subsystem of iCbes, Genome-scale metabolic model of Cladicellulosiruptor bescii (zhanglab/GEM-iCbes), a genome-scale metabolic model of an organism or community that the file does not name. It holds 6 reactions and 18 genes.

reaction | equation | compartment | EC | gene rule | PMID
L-Glutamate:NADP+ oxidoreductase (transaminating) | NADPH + 2-Oxoglutarate + L-Glutamine + H+ → NADP+ + 2 L-Glutamate | cytosol | 1.4.1.13 | Athe_2360 or Athe_2034 | -
L-alanine transaminase | 2-Oxoglutarate + L-Alanine ⇌ Pyruvate + L-Glutamate | cytosol | 2.6.1.2 | - | -
L-aspartate:L-glutamine amido-ligase (AMP-forming) | H2O + ATP + L-Aspartate + L-Glutamine ⇌ Diphosphate + AMP + L-Glutamate + H+ + L-Asparagine | cytosol | 6.3.5.4 | Athe_1539 | -
L-glutamine:D-fructose-6-phosphate isomerase (deaminating) | L-Glutamine + D-Fructose 6-phosphate ⇌ L-Glutamate + D-Glucosamine 6-phosphate | cytosol | 2.6.1.16 | Athe_2323 | -
L-glutamine amidohydrolase | H2O + L-Glutamine → Ammonia + L-Glutamate + H+ | cytosol | 1.4.1.13, 1.4.7.1, 3.5.1.2, 3.5.1.38, 4.3.3.6, 6.3.4.2, 6.3.5.2, 6.3.5.4, 6.3.5.5 | (Athe_1785 and Athe_1784) or Athe_1432 or Athe_1539 or (Athe_2360 and Athe_2034) or Athe_0078 or ((Athe_1378 or Athe_1541) and Athe_1540) or (Athe_1908 and Athe_1909) or (Athe_1475 and Athe_1473) or Athe_1450 or Athe_0223 | -
L-aspartate ammonia-lyase (fumarate-forming) | L-Aspartate ⇌ Ammonia + H+ + Fumarate | cytosol | 4.3.1.1 | Athe_0474 | 21661762

Genes: Athe_2360, Athe_2034, Athe_1785, Athe_1784, Athe_1432, Athe_1539, Athe_0078, Athe_1378, Athe_1541, Athe_1540, Athe_1908, Athe_1909, Athe_1475, Athe_1473, Athe_1450, Athe_0223, Athe_0474, Athe_2323